Tyrosine metabolism in Proteus mirabilis HI4320
Subsystem of Proteus_mirabilis_HI4320_SEED_model (emmamglass/reconstructor), a genome-scale metabolic model of Proteus mirabilis HI4320. It holds 3 reactions and 3 genes.
The model file names no subsystems; reactions are grouped by the subsystem or pathway that their identifiers have in BiGG, VMH, KEGG or MetaCyc, so a group may be only a fragment of its pathway.

1. L tyrosine carboxy lyase tyramine forming, EC 4.1.1.25, 4.1.1.28
   H+ + L-Tyrosine → CO2 + Tyramine  (cytosol_0)
   Genes: fig|529507.6.peg.3154

2. 3 4 Dihydroxy L phenylalanine carboxy lyase, EC 4.1.1.25, 4.1.1.28
   H+ + L-Dopa ⇌ CO2 + Dopamine  (cytosol_0)
   Genes: fig|529507.6.peg.3154

3. 3,4-Dihydroxyphenylethyleneglycol:NAD+ oxidoreductase, EC 1.1.1.1
   NAD + 3,4-Dihydroxyphenylethyleneglycol ⇌ NADH + H+ + 3,4-Dihydroxymandelaldehyde  (cytosol_0)
   Genes: fig|529507.6.peg.1434 or fig|529507.6.peg.640